AGORA 1.03 Enterobacter cancerogenus ATCC 35316, a genome-scale metabolic model of Enterobacter cancerogenus ATCC 35316: subsystems with one or two reactions

Benzoate degradation
- Coenzyme A + 3-Oxoadipyl-CoA => Acetyl-CoA + Succinyl-CoA in the cytosol. 3-oxoadipyl-CoA thiolase (EC 2.3.1.16, 2.3.1.174), no gene assigned.

Aminobenzoate degradation
- 4-nitrophenyl phosphate(2-) + Water => proton + hydrogenphosphate + 4-Hydroxynitrobenzene, p-Nitrophenol in the cytosol. 4-Nitrophenyl phosphate phosphohydrolase, encoded by 500639.8.peg.2843.

Tropane, piperidine and pyridine alkaloid biosynthesis
- L-allysine => Water + proton + 1-piperideine-6-carboxylate in the cytosol. 2-Aminoadipate 6-semialdehyde (EC 1.2.1.31, 1.4.1.18), no gene assigned.

Miscellaneous
- methanol + Nicotinamide adenine dinucleotide <=> formaldehyde + proton + Nicotinamide adenine dinucleotide - reduced in the cytosol. Alcohol Dehydrogenase (Methanol) (EC 1.1.1.244), no gene assigned.
- carbon dioxide + Water <=> proton + Bicarbonate in the cytosol. Carboxylic Acid Dissociation, encoded by 500639.8.peg.1092 or 500639.8.peg.3867 or 500639.8.peg.404.

Methane metabolism
- formaldehyde + Water + Nicotinamide adenine dinucleotide => Formate + 2 proton + Nicotinamide adenine dinucleotide - reduced in the cytosol. aldehyde dehydrogenase (formaldehyde, NAD) (EC 1.2.1.46), no gene assigned.

Biosynthesis of siderophore group nonribosomal peptides
- Water + Isochorismate => 2,3-Dihydro-2,3-dihydroxybenzoate + pyruvate in the cytosol. isochorismatase (EC 3.3.2.1), encoded by 500639.8.peg.2136.
- 2,3-Dihydro-2,3-dihydroxybenzoate + Nicotinamide adenine dinucleotide <=> 2,3-Dihydroxybenzoate + proton + Nicotinamide adenine dinucleotide - reduced in the cytosol. 2,3-dihydro-2,3-dihydroxybenzoate dehydrogenase (EC 1.3.1.28), encoded by 500639.8.peg.2137 or 500639.8.peg.2142.

Cholesterol metabolism
- Dimethylallyl diphosphate + Isopentenyl diphosphate => Geranyl diphosphate + Diphosphate in the cytosol. Dimethylallyltranstransferase (EC 2.5.1.1), no gene assigned.
- Geranyl diphosphate + Isopentenyl diphosphate => Farnesyl diphosphate + Diphosphate in the cytosol. Geranyltranstransferase (EC 2.5.1.10), no gene assigned.

Nucleotide sugar metabolism
- dTTP + D-Glucose 1-phosphate + proton => dTDP-glucose(2-) + Diphosphate in the cytosol. Glucose-1-Phosphate Thymidylyltransferase (EC 2.7.7.24), encoded by 500639.8.peg.1964.
- dTDP-glucose(2-) => dTDP-4-dehydro-6-deoxy-alpha-D-glucose(2-) + Water in the cytosol. DTDPglucose 4, 6-Dehydratase (EC 4.2.1.46), encoded by 500639.8.peg.1965.

Plant polysaccharide degradation
- Water + Melibiose => D-Galactose + D-glucose in the cytosol. a-galactosidase (melibiose) (EC 3.2.1.22), no gene assigned.

tRNA Charging
- L-Glutamyl-tRNA(Glu) + proton + Nicotinamide adenine dinucleotide phosphate - reduced => L-Glutamate 1-semialdehyde + Nicotinamide adenine dinucleotide phosphate + tRNA (Glu) in the cytosol. glutamyl-tRNA reductase (EC 1.2.1.70), encoded by 500639.8.peg.1645.
- ATP + L-glutamate(1-) + tRNA (Glu) => AMP + L-Glutamyl-tRNA(Glu) + Diphosphate in the cytosol. Glutamyl-tRNA synthetase (EC 6.1.1, 6.1.1.17, 6.1.1.24), encoded by 500639.8.peg.183.

Squalene and cholesterol synthesis
- Isopentenyl diphosphate <=> Dimethylallyl diphosphate in the cytosol. Isopentenyl-Diphosphate D-Isomerase (EC 5.3.3.2), encoded by 500639.8.peg.3449.

Lipoate metabolism
- ATP + Lipoate <=> lipoyl-AMP(1-) + Diphosphate in the cytosol. RE1944 (EC 2.7.7.63, 6.3.1.20), encoded by 500639.8.peg.541 and 500639.8.peg.542.

Selenoamino acid metabolism
- ATP + Water + Selenide => AMP + hydrogenphosphate + Selenophosphate in the cytosol. Selenophosphate Synthase (EC 2.7.9.3), encoded by 500639.8.peg.994.